37330.24 (emmamglass/ProbioticsAndWomensHealth): Aminobenzoate degradation
Organism: Nocardia nova
12 reactions and 25 genes.
The model file names no subsystems; reactions are grouped by the subsystem or pathway that their identifiers have in BiGG, VMH, KEGG or MetaCyc, so a group may be only a fragment of its pathway.
The model names genes by KEGG entries, such as rhod:AOT96_05015. These are probably homologs, not this organism's own genes.

reaction | equation | compartment | EC | gene rule | PMID
Acylamide aminohydrolase | Benzamide + H2O => Benzoate + NH3 | cytosol | 3.5.1.4 | rhod:AOT96_05015 or nod:FOH10_15260 or nah:F5544_23180 or myn:MyAD_18495 or nfa:NFA_28320 or lagg:B0E33_10030 or nah:F5544_36215 or nno:NONO_c04200 | -
Anthranilate,Nadh:Oxygen Oxidoreductase (1,2-Hydroxylating, Deaminating, Decarboxylating) | Anthranilate + NADH + O2 + 3 H+ => NAD + CO2 + NH3 + Catechol | cytosol | 1.14.12.1 | rav:AAT18_09240 | -
Anthranilate,Nadph:Oxygen Oxidoreductase (1,2-Hydroxylating, Deaminating, Decarboxylating) | NADPH + O2 + 3 H+ + Anthranilate => NADP + CO2 + NH3 + Catechol | cytosol | 1.14.12.1 | rav:AAT18_09240 | -
rxn07627 | Thiobenzamide + NADPH + O2 + H+ <=> Thiobenzamide S-oxide + H2O + NADP | cytosol | 1.14.13.- | nsl:BOX37_12360 or nno:NONO_c13310 or nno:NONO_c18230 | -
rxn07628 | Thiobenzamide S-oxide + NADPH + O2 + H+ <=> Thiobenzamide S,S-dioxide + H2O + NADP | cytosol | 1.14.13.- | nsl:BOX37_12360 or nno:NONO_c13310 or nno:NONO_c18230 | -
vanillin:NAD oxidoreductase | Vanillin + H2O + NAD <=> NADH + 2 H+ + Vanillate | cytosol | 1.2.1.67 | phr:C6569_00880 or pstg:E8M01_18255 | -
vanillate:oxygen oxidoreductase (demethylating) | Vanillate + NADH + O2 + H+ => Formaldehyde + Protocatechuate + H2O + NAD | cytosol | 1.14.13.82 | lcp:LC55x_5412 or mmt:Metme_3553 or mali:EYF70_14930 or amih:CO731_05608 or cser:CCO03_00410 | -
anthranilyl-CoA,NADH:oxygen oxidoreductase (de-aromatizing) | Anthranilyl-CoA + 2 NADPH + O2 + 2 H+ => 2-Amino-5-oxo-cyclohex-1-enecarboxy-CoA + H2O + 2 NADP | cytosol | 1.14.13.40 | sen:SACE_0057 | -
anthranilyl-CoA,NADH:oxygen oxidoreductase (de-aromatizing) | 2 NADH + O2 + 2 H+ + Anthranilyl-CoA => 2-Amino-5-oxo-cyclohex-1-enecarboxy-CoA + H2O + 2 NAD | cytosol | 1.14.13.40 | sen:SACE_0057 | -
Benzoyl phosphate phosphohydrolase | Benzoyl phosphate + H2O => Phosphate + H+ + Benzoate | cytosol | 3.6.1.7 | nno:NONO_c56390 or pecq:AD017_30410 | -
5-carboxyvanillate 5-carboxy-lyase (vanillate-forming) | 4-Hydroxy-5-methoxy-1,3-benzenedicarboxylate + H+ => CO2 + Vanillate | cytosol | - | rdi:CMV14_14525 or brf:E4M01_02255 | -
4-nitrophenol,NADH:oxygen oxidoreductase (2-hydroxylating) | PNP + NADH + O2 + H+ <=> 4-Nitrocatechol + H2O + NAD | cytosol | 1.14.13.29 | rxy:Rxyl_1858 | -

Genes: rhod:AOT96_05015, nod:FOH10_15260, nah:F5544_23180, myn:MyAD_18495, nfa:NFA_28320, lagg:B0E33_10030, nah:F5544_36215, nno:NONO_c04200, lcp:LC55x_5412, mmt:Metme_3553, mali:EYF70_14930, amih:CO731_05608, cser:CCO03_00410, rav:AAT18_09240, nsl:BOX37_12360, nno:NONO_c13310, nno:NONO_c18230, phr:C6569_00880, pstg:E8M01_18255, sen:SACE_0057, nno:NONO_c56390, pecq:AD017_30410, rdi:CMV14_14525, brf:E4M01_02255, rxy:Rxyl_1858